1581119.0 (lanl/friendlyNets), a genome-scale metabolic model of Corynebacterium sp. HMSC05H05: subsystems with one or two reactions
The model file names no subsystems; reactions are grouped by the subsystem or pathway that their identifiers have in BiGG, VMH, KEGG or MetaCyc, so a group may be only a fragment of its pathway.

Benzoate degradation
- NADP + (S)-3-Hydroxybutyryl-CoA <=> NADPH + Acetoacetyl-CoA + H+ in the cytosol. (S)-3-Hydroxybutanoyl-CoA:NADP+ oxidoreductase (EC 1.1.1.157), encoded by WP_070473805.1 or WP_070475246.1.

S-adenosyl-L-methionine cycle I
- S-Ribosylhomocysteine => Homocysteine + 4-5-dihydroxy-2-3-pentanedione in the cytosol. S-ribosylhomocysteine lyase (EC 4.4.1.21), encoded by WP_070472632.1.

(aminomethyl)phosphonate degradation
- H2O + PPi => 2 Phosphate + H+ in the cytosol. diphosphate phosphohydrolase (EC 3.6.1.1), encoded by WP_070474734.1.

Taurine and hypotaurine metabolism
- ATP + Acetate <=> Acetylphosphate + ADP in the cytosol. ATP:acetate phosphotransferase (EC 2.7.2.1, 2.7.2.15), encoded by WP_070474772.1.
- Phosphate + Acetyl-CoA <=> CoA + Acetylphosphate in the cytosol. acetyl-CoA:phosphate acetyltransferase (EC 2.3.1.8), encoded by WP_070474773.1.

L-lysine biosynthesis I
- L-Aspartate4-semialdehyde + Pyruvate => Dihydrodipicolinate + 2 H2O + H+ in the cytosol. L-Aspartate-4-semialdehyde hydro-lyase (adding pyruvate and cyclizing) (EC 4.2.1.52), encoded by WP_070474173.1.

Aminobenzoate degradation
- Benzamide + H2O => Benzoate + NH3 in the cytosol. Acylamide aminohydrolase (EC 3.5.1.4), encoded by WP_070472090.1.
- 4-Nitrophenyl phosphate + H2O => PNP + Phosphate in the cytosol. 4-Nitrophenyl phosphate phosphohydrolase (EC 3.1.3.1, 3.1.3.2, 3.1.3.41), encoded by WP_070473774.1 or WP_210383730.1 or WP_070474811.1 or WP_083290161.1.

Carbon fixation pathways in prokaryotes
- Acrylyl-CoA + NADPH <=> NADP + Propionyl-CoA in the cytosol. propanoyl-CoA:NADP+ 2-oxidoreductase (EC 1.3.1.-, 1.3.1.84), encoded by WP_083290103.1.

Sulfur metabolism
- HCN + H2S2O3 <=> Thiocyanate + H+ + Sulfite in the cytosol. thiosulfate:cyanide sulfurtranserase (EC 2.8.1.1), encoded by WP_070476065.1 or WP_070474920.1.
- 3-phosphoadenylylsulfate + trdrd => Adenosine 3-5-bisphosphate + H+ + Sulfite + trdox in the cytosol. adenosine 3',5'-bisphosphate,sulfite:oxidized-thioredoxin oxidoreductase (3'-phosphoadenosine-5'-phosphosulfate -forming) (EC 1.8.4.8), encoded by WP_070472051.1 or WP_070475407.1 or WP_070472151.1.

superoxide radicals degradation
- O2 + H2O2 => 2 O2- + 2 H+ in the cytosol. Superoxide:superoxide oxidoreductase (EC 1.15.1.1), encoded by WP_070475864.1.

TCA cycle VII (acetate-producers)
- L-Malate + Ubiquinone-8 => Oxaloacetate + Ubiquinol-8 in the cytosol. FAD-dependent malate dehydrogenase (EC 1.1.5.4, 1.1.99.16), encoded by WP_070474119.1.

Nitrogen metabolism
- H+ + H2CO3 <=> H2O + CO2 in the cytosol. carbonate hydro-lyase (carbon-dioxide-forming) (EC 4.2.1.1), encoded by WP_070474692.1.
- Carbamate + 2 H+ => CO2 + NH3 in the cytosol. carbamate hydro-lyase (EC 3.5.1.110, 4.2.1.104), no gene assigned.

Aminoacyl-tRNA biosynthesis
- tRNA(Pro) + ATP + L-Proline => L-Prolyl-tRNA(Pro) + PPi + AMP + 2 H+ in the cytosol. L-Proline:tRNA(Pro) ligase (AMP-forming) (EC 6.1.1.15), encoded by WP_070474133.1.

glycerol degradation V
- Phosphoenolpyruvate + Glycerone <=> Pyruvate + Glycerone-phosphate in the cytosol. Phosphoenolpyruvate:glycerone phosphotransferase (EC 2.7.1.121), encoded by WP_070475732.1 or WP_070474252.1.

Glutathione metabolism
- H2O + Cys-Gly <=> Glycine + L-Cysteine in the cytosol. L-cysteinylglycine dipeptidase (EC 3.4.11.1, 3.4.11.2, 3.4.11.23), encoded by WP_070474970.1 or WP_070474493.1 or WP_070474452.1 or WP_070475129.1 or WP_070475320.1 or WP_070475695.1.

heterolactic fermentation
- 6-Phospho-D-gluconate + NAD => NADH + CO2 + D-Ribulose5-phosphate in the cytosol. rxn11040 (EC 1.1.1.343, 1.1.1.44), encoded by WP_070473835.1.

ATP biosynthesis
- ADP [cytosol] + Phosphate [cytosol] + 4 H+ [extracellular space] <=> H2O [cytosol] + ATP [cytosol] + 3 H+ [cytosol]. F(1)-ATPase (EC 3.6.3.14, 7.1.2.2), encoded by WP_070474845.1 or WP_034999809.1 or WP_034999811.1 or (WP_070474846.1 and WP_246815229.1 and WP_070474901.1 and WP_070474848.1 and WP_070474849.1 and WP_070474847.1).
- ADP [cytosol] + Phosphate [cytosol] + 4 H+ [extracellular space] => H2O [cytosol] + ATP [cytosol] + 3 H+ [cytosol]. coupling factors (F0, F1 and CF1) (EC 3.6.3.14, 7.1.2.2), no gene assigned.

Tyrosine metabolism
- Acetoacetate + H+ + Fumarate <=> Fumarylacetoacetate + H2O in the cytosol. 4-fumarylacetoacetate fumarylhydrolase (EC 3.7.1.2), encoded by WP_070472677.1.

adenosylcobalamin biosynthesis II (aerobic)
- S-Adenosyl-L-methionine + UroporphyrinogenIII <=> Precorrin 1 + S-Adenosyl-homocysteine + H+ in the cytosol. S-adenosyl-L-methionine:uroporphyrinogen-III C-methyltransferase (EC 2.1.1.107), encoded by WP_070474123.1 or WP_070475285.1.
- S-Adenosyl-L-methionine + Precorrin 1 <=> Precorrin 2 + S-Adenosyl-homocysteine in the cytosol. S-adenosyl-L-methionine:precorrin-1 C-methyltransferase (EC 2.1.1.107), encoded by WP_070474123.1 or WP_070475285.1.

D-Alanine metabolism
- L-Alanine <=> D-Alanine in the cytosol. alanine racemase (EC 5.1.1.1), encoded by WP_070473339.1.
- ATP + 2 D-Alanine => ADP + Phosphate + H+ + Ala-Ala in the cytosol. D-AlanineD-Alanine ligase (ADP-forming) (EC 6.3.2.4), encoded by WP_083290305.1.

aerobic respiration I (cytochrome c)
- NADH + H+ + Ubiquinone-8 => NAD + Ubiquinol-8 in the cytosol. dihydronicotinamide adenine dinucleotide-coenzyme Q reductase (EC 1.6.5.2, 1.6.5.3, 1.6.5.9), encoded by WP_070473846.1 or WP_070473979.1 or WP_070472517.1 or WP_141741298.1.
- Succinate + Ubiquinone-8 <=> Fumarate + Ubiquinol-8 in the cytosol. fumarate reductase complex (i.e. FRD, involved in anaerobic respiration, repressed in aerobic respiration) (EC 1.3.5.1, 1.3.99.1), encoded by WP_070475310.1 or WP_070475311.1 or WP_070475312.1.

ophiobolin F biosynthesis
- Isopentenyldiphosphate + Geranylgeranyl diphosphate => pendp + PPi + H+ in the cytosol. geranylgeranyl-diphosphate:isopentenyl-diphosphate transtransferase (EC 2.5.1.81), encoded by WP_070474787.1.

enterobacterial common antigen biosynthesis
- UDP-N-acetylglucosamine + Undecaprenylphosphate <=> Undecaprenyl diphospho N-acetyl-glucosamine + UMP in the cytosol. UDP-N-acetyl-D-glucosamine:undecaprenyl-phosphate N-acetyl-D-glucosamine phosphotransferase (EC 2.7.8.33), encoded by WP_070474844.1.

Fatty acid elongation
- (S)-Hydroxyhexanoyl-CoA + NAD <=> 3-Oxohexanoyl-CoA + NADH + H+ in the cytosol. (S)-Hydroxyhexanoyl-CoA:NAD+ oxidoreductase (EC 1.1.1.211, 1.1.1.35), encoded by WP_070473805.1 or WP_070475246.1.

pyruvate to cytochrome bo oxidase electron transfer
- H2O + Pyruvate + Ubiquinone-8 => CO2 + Acetate + Ubiquinol-8 in the cytosol. pyruvic (cytochrome b1) dehydrogenase (EC 1.2.2.2, 1.2.5.1), encoded by WP_070472085.1.

long-chain fatty acid activation
- ATP + CoA + ocdca => strcoa + PPi + AMP + H+ in the cytosol. acyl-coenzyme A ligase (EC 6.2.1.3), encoded by WP_070473746.1 or WP_070473736.1 or WP_070475355.1 or WP_070475303.1.
- ATP + CoA + Myristic acid => PPi + AMP + H+ + Myristoyl-CoA in the cytosol. acyl-coenzyme A ligase (EC 6.2.1.3), encoded by WP_070473746.1 or WP_070473736.1 or WP_070475355.1 or WP_070475303.1.

Styrene degradation
- Acrylamide + H2O => Acrylate + NH3 in the cytosol. AMID5 (EC 3.5.1.4), encoded by WP_070472090.1.

trehalose biosynthesis I
- UDP-glucose + D-glucose-6-phosphate <=> UDP + Trehalose 6-phosphate in the cytosol. UDPglucose:D-glucose-6-phosphate 1-alpha-D-glucosyltransferase (EC 2.4.1.15), encoded by WP_070474653.1.

beta-Alanine metabolism
- NADH + 2 H+ + beta-Alanine <=> 3-Aminopropanal + H2O + NAD in the cytosol. 3-aminopropanal:NAD+ oxidoreductase (EC 1.2.1.-, 1.2.1.19, 1.2.1.3), encoded by WP_070472066.1 or WP_070474162.1.
- Pantoate + ATP + beta-Alanine => PPi + AMP + 2 H+ + PAN in the cytosol. (R)-Pantoate:beta-alanine ligase (AMP-forming) (EC 6.3.2.1), encoded by WP_070472098.1 or WP_070474712.1.

superpathway of histidine, purine, and pyrimidine biosynthesis
- S-Dihydroorotate + Ubiquinone-8 => Orotate + Ubiquinol-8 in the cytosol. (S)-dihydroorotate:quinone oxidoreductase (EC 1.3.3.1, 1.3.5.2), encoded by WP_070473901.1.

Tryptophan metabolism
- Indole-3-acetamide + H2O => Indoleacetate + NH3 in the cytosol. Indole-3-acetamide amidohydrolase (EC 3.5.1.4), encoded by WP_070472090.1.
- 2-Amino-3-carboxymuconate semialdehyde => Quinolinate + H2O in the cytosol. rxn02989, no gene assigned.

sedoheptulose bisphosphate bypass
- ATP + Sedoheptulose7-phosphate => ADP + H+ + Sedoheptulose 1,7-bisphosphate in the cytosol. ATP:Sedoheptulose 7-phosphate 1-phosphotransferase (EC 2.7.1.11), encoded by WP_070474877.1.

superpathway of purine nucleotides de novo biosynthesis II
- ATP + Formate + GAR => ADP + Phosphate + H+ + N-Formyl-GAR in the cytosol. glycinamide ribonucleotide transformylase (EC 2.1.2.-), encoded by WP_246815220.1.

pentose phosphate pathway (oxidative branch) I
- NADP + D-glucose-6-phosphate <=> NADPH + H+ + 6-phospho-D-glucono-1-5-lactone in the cytosol. D-glucose-6-phosphate:NADP+ 1-oxidoreductase (EC 1.1.1.363, 1.1.1.49), encoded by WP_083290187.1.

thiamine diphosphate biosynthesis I (E. coli)
- (2R,5Z)-4-methyl-5-[2-(phosphonatooxy)ethylidene]-2,5-dihydro-1,3-thiazole-2-carboxylate + 2 H+ + 4-Amino-2-methyl-5-diphosphomethylpyrimidine => CO2 + PPi + Thiamine phosphate in the cytosol. thiamin phosphate synthase (EC 2.5.1.3), encoded by WP_070473249.1.

Lipopolysaccharide biosynthesis
- 1-O-phosphonato-D-glycero-alpha-D-manno-heptopyranose + GTP <=> GDP-D-alpha-D-heptose + PPi in the cytosol. GTP:D-glycero-alpha-D-manno-heptose 1-phosphate guanylyltransferase (EC 2.7.7.71), encoded by WP_083290333.1.

molybdenum cofactor biosynthesis
- Molybdopterin + ATP <=> PPi + 5'-O-{[({[(5aR,8R,9aR)-2-amino-4-oxo-6-sulfanyl-7-sulfido-3,5,5a,8,9a,10-hexahydro-4H-pyrano[3,2-g]pteridin-8-yl]methoxy}phosphinato)oxy]phosphinato}adenosine in the cytosol. ATP:molybdopterin adenylyltransferase (EC 2.7.7.75), encoded by WP_070472860.1.
- Molybdate + 5'-O-{[({[(5aR,8R,9aR)-2-amino-4-oxo-6-sulfanyl-7-sulfido-3,5,5a,8,9a,10-hexahydro-4H-pyrano[3,2-g]pteridin-8-yl]methoxy}phosphinato)oxy]phosphinato}adenosine + H+ => Mo-molybdopterin + H2O + AMP in the cytosol. adenylyl-molybdopterin:molybdate molybdate transferase (AMP-forming) (EC 2.10.1.1), encoded by WP_070472845.1.

thiazole biosynthesis II (aerobic bacteria)
- Adenylated-ThiS-Proteins + PPi => ATP + C-terminal Gly-Gly residue in the cytosol. ATP:[ThiS] adenylyltransferase (EC 2.7.7.73, 2.7.7.M15), encoded by WP_210383707.1.
- C-terminal Gly-Gly residue + 2 H2O + H+ + (2R,5Z)-4-methyl-5-[2-(phosphonatooxy)ethylidene]-2,5-dihydro-1,3-thiazole-2-carboxylate => C-terminal Gly-NH-CH(2)-C(O)SH residue + 1-deoxy-D-xylulose5-phosphate + Iminoglycine in the cytosol. thiazole synthase (EC 2.8.1.10), encoded by WP_070473240.1.

biotin biosynthesis II
- L-Lysine + 8-Amino-7-oxononanoate <=> Allysine + 7-8-Diaminononanoate in the cytosol. L-lysine:8-amino-7-oxononanoate aminotransferase (EC 2.6.1.105), encoded by WP_070472691.1.

biotin biosynthesis I
- 2 S-Adenosyl-L-methionine + L-Cysteine + Dethiobiotin => L-Alanine + 2 L-Methionine + BIOT + 2 5'-Deoxyadenosine in the cytosol. biotin synthase (EC 2.8.1.6), encoded by WP_070475994.1.

pyruvate fermentation to acetate and lactate I
- NAD + CoA + Pyruvate => NADH + CO2 + Acetyl-CoA in the cytosol. pyruvate:NAD+ 2-oxidoreductase (CoA-acetylating) (EC 1.2.1.-, 1.2.1.M10, 1.2.4.1), encoded by WP_070475316.1 or WP_070473559.1 or WP_141741381.1 or WP_070475730.1.

methylerythritol phosphate pathway I
- Oxidized-flavodoxins + H2O + 1-Hydroxy-2-methyl-2-butenyl 4-diphosphate <=> Reduced-flavodoxins + 2 H+ + 2-C-methyl-D-erythritol2-4-cyclodiphosphate in the cytosol. rxn43581_c0 (EC 1.17.7.3), encoded by WP_070474108.1.

glucosylglycerate biosynthesis I
- (2R)-2-(alpha-D-Glucopyranosyloxy)-3-(phosphonooxy)propanoate + H2O <=> (2R)-2-(alpha-D-glucopyranosyloxy)-3-hydroxypropanoate + Phosphate in the cytosol. alpha-D-glucosyl-3-phospho-D-glycerate phosphohydrolase (EC 3.1.3.85), encoded by WP_083290171.1.

lipoate biosynthesis and incorporation III (Bacillus)
- Gcv-H + Octanoyl-ACP <=> N(6)-octanoyl-L-lysine residue + H+ + ACP in the cytosol. octanoyl:GcvH transferase (EC 2.3.1.181), encoded by WP_070475744.1.

glycogen degradation I
- Phosphate + Maltotetraose => Glucose-1-phosphate + Amylotriose in the cytosol. maltodextrin phosphorylase (EC 2.4.1.1), encoded by WP_070475202.1.

Lysine degradation
- 2-Oxo-6-aminocaproate => delta1-Piperideine-2-carboxylate + H2O + H+ in the cytosol. 6-Amino-2-oxohexanoate cyclation, no gene assigned.

L-lysine degradation VII
- H2O2 + 2-Oxo-6-aminocaproate => 5-Aminopentanoate + H2O + CO2 in the cytosol. RXN-8243, no gene assigned.

poly(ribitol phosphate) wall teichoic acid biosynthesis I (B. subtilis)
- UDP-N-acetyl-D-mannosamine + Undecaprenyl diphospho N-acetyl-glucosamine => N-Acetyl-beta-D-mannosaminyl-1,4-N-acetyl-D- glucosaminyldiphosphoundecaprenol + UDP in the cytosol. UDP-N-acetyl-D-mannosamine:N-acetyl-beta-D-glucosaminyldiphosphoundecaprenol beta-1,4-N-acetylmannosaminyltransferase (EC 2.4.1.187), no gene assigned.

rubber biosynthesis
- Isopentenyldiphosphate + Farnesyldiphosphate => trans,trans,cis-Geranylgeranyl diphosphate + PPi + H+ in the cytosol. Farnesyl diphosphate:Isopentenyl diphosphate farnesyl cistransferase (EC 2.5.1.-), no gene assigned.

L-histidine degradation II
- H2O + N-Formimino-L-glutamate => N-formyl-L-glutamate + NH3 in the cytosol. N-formimidoyl-L-glutamate iminohydrolase (EC 3.5.3.13), no gene assigned.
- H2O + N-formyl-L-glutamate => L-Glutamate + Formate in the cytosol. beta-citryl-L-glutamate hydrolase (EC 3.5.1.68), no gene assigned.